One subsystem of AGORA2 Ruminiclostridium nov ERR2221177, a genome-scale metabolic model of Ruminiclostridium nov ERR2221177, version 2.01: 11 reactions and 9 genes.

- N6-(1,2-Dicarboxyethyl)-AMP <-> AMP + Fumarate in the cytosol. adenylsuccinate lyase (EC 4.3.2.2), encoded by ERR2221177.contigs.RAST.CDS.1012.
- (S)-2-[5-Amino-1-(5-phospho-D-ribosyl)imidazole-4-carboxamido]succinate <-> 5-Amino-1-(5-Phospho-D-ribosyl)imidazole-4-carboxamide + Fumarate in the cytosol. adenylosuccinate lyase (EC 4.3.2.2), encoded by ERR2221177.contigs.RAST.CDS.1012.
- 10-Formyltetrahydrofolate + 5-Amino-1-(5-Phospho-D-ribosyl)imidazole-4-carboxamide <-> 5-Formamido-1-(5-phospho-D-ribosyl)imidazole-4-carboxamide + 5,6,7,8-Tetrahydrofolate in the cytosol. Phosphoribosylaminoimidazolecarboxamide Formyltransferase (EC 2.1.2.3), encoded by ERR2221177.contigs.RAST.CDS.292 and ERR2221177.contigs.RAST.CDS.292.
- Water + IMP <-> 5-Formamido-1-(5-phospho-D-ribosyl)imidazole-4-carboxamide in the cytosol. IMP Cyclohydrolase (EC 2.1.2.3, 3.5.4.10), encoded by ERR2221177.contigs.RAST.CDS.292 and ERR2221177.contigs.RAST.CDS.292.
- L-glutamine + Water + 5-Phospho-alpha-D-ribose 1-diphosphate -> L-glutamate + Diphosphate + 5-Phospho-beta-D-ribosylamine in the cytosol. Glutamine Phosphoribosyldiphosphate Amidotransferase (EC 2.4.2.14), encoded by ERR2221177.contigs.RAST.CDS.296.
- ATP + Glycine + 5-Phospho-beta-D-ribosylamine -> ADP + N1-(5-Phospho-D-ribosyl)glycinamide + proton + hydrogenphosphate in the cytosol. phosphoribosylglycinamide synthetase (EC 6.3.4.13), encoded by ERR2221177.contigs.RAST.CDS.290.
- 10-Formyltetrahydrofolate + N1-(5-Phospho-D-ribosyl)glycinamide -> N2-Formyl-N1-(5-phospho-D-ribosyl)glycinamide + proton + 5,6,7,8-Tetrahydrofolate in the cytosol. phosphoribosylglycinamide formyltransferase, irreversible (EC 2.1.2.2), encoded by ERR2221177.contigs.RAST.CDS.294.
- ATP + N2-Formyl-N1-(5-phospho-D-ribosyl)glycinamide + L-glutamine + Water -> ADP + 2-(Formamido)-N1-(5-phospho-D-ribosyl)acetamidine + L-glutamate + proton + hydrogenphosphate in the cytosol. Phosphoribosylformylglycinamidine Synthase (EC 6.3.5.3), encoded by unknown gene and ERR2221177.contigs.RAST.CDS.2286 and ERR2221177.contigs.RAST.CDS.2286.
- ATP + 2-(Formamido)-N1-(5-phospho-D-ribosyl)acetamidine -> ADP + 5-amino-1-(5-phospho-D-ribosyl)imidazole + 2 proton + hydrogenphosphate in the cytosol. phosphoribosylaminoimidazole synthase (EC 6.3.3.1), encoded by ERR2221177.contigs.RAST.CDS.295.
- 5-amino-1-(5-phospho-D-ribosyl)imidazole + ATP + Bicarbonate -> 5-amino-1-(5-phospho-D-ribosyl)imidazole-4-carboxylate + ADP + proton + hydrogenphosphate in the cytosol. Phosphoribosylaminoimidazole carboxylase (EC 4.1.1.21), encoded by ERR2221177.contigs.RAST.CDS.298 and unknown gene.
- 5-amino-1-(5-phospho-D-ribosyl)imidazole-4-carboxylate + L-aspartate + ATP -> (S)-2-[5-Amino-1-(5-phospho-D-ribosyl)imidazole-4-carboxamido]succinate + ADP + proton + hydrogenphosphate in the cytosol. phosphoribosylaminoimidazolesuccinocarboxamide synthase (EC 6.3.2.6), encoded by ERR2221177.contigs.RAST.CDS.297.

Genes: ERR2221177.contigs.RAST.CDS.1012, ERR2221177.contigs.RAST.CDS.292, ERR2221177.contigs.RAST.CDS.298, ERR2221177.contigs.RAST.CDS.294, ERR2221177.contigs.RAST.CDS.296, ERR2221177.contigs.RAST.CDS.290, ERR2221177.contigs.RAST.CDS.295, ERR2221177.contigs.RAST.CDS.297, ERR2221177.contigs.RAST.CDS.2286

Subsystem: Purine synthesis